UTP and CTP de novo biosynthesis in Pseudomonas putida KT2440
Subsystem of RA11 (SystemsBioinformatics/pub-data), a genome-scale metabolic model of Pseudomonas putida KT2440. It holds 3 reactions and 3 genes.

1. UMP kinase (RXN-12002), EC 2.7.4.22, 2.7.4.14
   ATP + UMP → ADP + UDP  (system)
   Genes: PP_1593

2. UDP kinase (UDPKIN-RXN), EC 2.7.4.6
   ATP + UDP → ADP + UTP  (system)
   Genes: PP_0849

3. CTP synthase;CTP synthetase (CTPSYN-RXN), EC 6.3.4.2
   ATP + L-glutamine + UTP + H2O → ADP + CTP + L-glutamate + 2 H+ + phosphate  (system)
   Genes: PP_1610